16bestgem Phytophthora infestans: starch degradation II
Organism: Phytophthora infestans
4 reactions and 8 genes.

1. RXN-12203
   starch + ATP + H2O => AMP + phosphate + a 6-phosphogluco-amylopectin  (cytosol)
   Genes: (PITG_08375T0) or (PITG_19928T0 and PITG_18416T0) or (PITG_14636T0) or (PITG_04916T0) or (PITG_12211T0 and PITG_12220T0)

2. RXN-12278
   an exposed unphosphorylated, unbranched malto-oligosaccharide tail on amylopectin + H2O => amylopectin + maltose  (cytosol)
   Genes: PITG_23065T0

3. RXN-12279
   an exposed unphosphorylated, unbranched malto-oligosaccharide tail on amylopectin + H2O => maltose + an exposed unphosphorylated, (α-1,6)-branched malto-oligosaccharide tail on amylopectin  (cytosol)
   Genes: PITG_23065T0

4. RXN-12384
   a linear malto-oligosaccharide + H2O => a linear malto-oligosaccharide + maltose  (cytosol)
   Genes: PITG_23065T0

Genes: PITG_08375T0, PITG_19928T0, PITG_18416T0, PITG_14636T0, PITG_04916T0, PITG_12211T0, PITG_12220T0, PITG_23065T0